Lysine metabolism in Escherichia coli 541 1
Subsystem of AGORA2 Escherichia coli 541 1, a genome-scale metabolic model of Escherichia coli 541 1, version 2.01. It holds 21 reactions and 23 genes.

- N2-Acetyl-L-aminoadipyl-delta-phosphate + NADPH -> N2-Acetyl-L-aminoadipate semialdehyde + NADP+ + phosphate in the cytosol. Lysine biosynthesis AAA pathway 2/AcetylCoA to Lysine, encoded by EC5411_RS22575 or WP_001289176.1 or WP_000799956.1. MetaNetX MNXR22677.
- H2O + Lysopine + NADP+ <-> H+ + L-lysine + NADPH + Pyruvate in the cytosol. N2-(D-1-carboxylethyl)-L-lysine:NADP+ oxidoreductase (L-lysine-forming), encoded by EC5411_RS16935 or WP_001295331.1.
- L-lysine <-> (3S)-3,6-Diaminohexanoate in the cytosol. Lysine 2,3-aminomutase (EC 5.4.3.2), encoded by EC5411_RS08135. MetaNetX MNXR3345.
- H+ + L-lysine -> 1,5-Diaminopentane + CO2 in the cytosol. lysine decarboxylase (EC 4.1.1.18), encoded by (WP_001295380.1 or WP_000978647.1) or EC5411_RS08050 or EC5411_RS10460. MetaNetX MNXR3346.
- 1,5-Diaminopentane + 2-Oxoglutarate -> L-glutamate + H2O + H+ + Piperideine in the cytosol. Cadaverine aminotranferase, no gene assigned.
- 5-Aminopentanoate + 2-Oxoglutarate <-> L-glutamate + 5-Oxopentanoate in the cytosol. 5-aminopentanoate:2-oxoglutarate aminotransferase (EC 2.6.1.48), no gene assigned. MetaNetX MNXR30727.
- 2-Oxoglutarate + N-Succinyl-LL-2,6-diaminoheptanedioate <-> L-glutamate + N-Succinyl-2-L-amino-6-oxoheptanedioate in the cytosol. succinyldiaminopimelate transaminase (EC 2.6.1.17), encoded by 752786.3.183_8.peg. MetaNetX MNXR32377.
- H2O + NAD+ + 5-Oxopentanoate <-> Glutarate + 2 H+ + NADH in the cytosol. glutarate-semialdehyde:NAD+ oxidoreductase (EC 1.2.1.20), no gene assigned. MetaNetX MNXR4009.
- ATP + CoA + Glutarate -> ADP + glutaryl-CoA(5-) + phosphate in the cytosol. glutaryl-CoA synthetase (EC 6.2.1.6), no gene assigned.
- 2 H2O + NAD+ + Piperideine -> 5-Aminopentanoate + H+ + NADH in the cytosol. Piperideine dehydrogenase (EC 1.5.1), no gene assigned.
- L-lysine <-> D-lysine in the cytosol. Lysine racemase, encoded by EC5411_RS02645 or EC5411_RS23710.
- D-lysine <-> 2,5-Diaminohexanoate in the cytosol. D-2,6-Diaminohexanoic acid 5,6-aminomutase, encoded by WP_000045304.1.
- L-Aspartate 4-semialdehyde + Pyruvate <-> 4-hydroxy-tetrahydrodipicolinate + H2O + H+ in the cytosol. 4-hydroxy-tetrahydrodipicolinate synthase, encoded by 752786.3.4488.peg.
- 4-hydroxy-tetrahydrodipicolinate + H+ + NADH <-> H2O + NAD+ + 2,3,4,5-Tetrahydrodipicolinate in the cytosol. 4-hydroxy-tetrahydrodipicolinate reductase, encoded by 752786.3.2910.peg.
- H2O + Succinyl-CoA + 2,3,4,5-Tetrahydrodipicolinate -> CoA + N-Succinyl-2-L-amino-6-oxoheptanedioate in the cytosol. tetrahydrodipicolinate succinylase (EC 2.3.1.117), encoded by 752786.3.2773.peg. MetaNetX MNXR5036.
- H2O + N6-Acetyl-LL-2,6-diaminoheptanedioate <-> LL-2,6-Diaminoheptanedioate + Acetate in the cytosol. N-acetyl-L,L-diaminopimelate deacetylase (EC 3.5.1.47), encoded by 752786.3.72_17.peg. MetaNetX MNXR6536.
- LL-2,6-Diaminoheptanedioate <-> meso-2,6-Diaminoheptanedioate in the cytosol. diaminopimelate epimerase (EC 5.1.1.7), encoded by EC5411_RS23530 or WP_001160654.1. MetaNetX MNXR1432.
- meso-2,6-Diaminoheptanedioate + H+ -> CO2 + L-lysine in the cytosol. diaminopimelate decarboxylase (EC 4.1.1.20), encoded by 752786.3.4195_21.peg. MetaNetX MNXR1430.
- S-Adenosyl-L-methionine + Peptidyl-L-lysine -> Protein N6-Methyl-L-Lysine + S-Adenosyl-L-homocysteine in the cytosol. HMR 6975 (EC 2.1.1.43), encoded by EC5411_RS03160. Rhea 51739; KEGG R03875.
- Protein N6-Methyl-L-Lysine + S-Adenosyl-L-methionine -> Protein N6,N6-dimethyl-L-lysine + S-Adenosyl-L-homocysteine in the cytosol. S-Adenosyl-L-Methionine:Cytochrome-C-L-Lysine N6-Methyltransferase (EC 2.1.1.43), encoded by EC5411_RS03160. Rhea 54199; KEGG R04866.
- H2O + N-Succinyl-LL-2,6-diaminoheptanedioate -> LL-2,6-Diaminoheptanedioate + Succinate in the cytosol. succinyl-diaminopimelate desuccinylase (EC 3.5.1.18), encoded by 752786.3.4479.peg. MetaNetX MNXR4792.